Citric acid cycle in Aeromonas veronii B565
Subsystem of AGORA2 Aeromonas veronii B565, a genome-scale metabolic model of Aeromonas veronii B565, version 2.01. It holds 23 reactions and 31 genes.

1. aconitase (half-reaction A, Citrate hydro-lyase), EC 4.2.1.3
   Citrate ⇌ cis-Aconitate + H2O  (cytosol)
   Genes: g.3886.peg.3544 or (unknown gene and g.3886.peg.3544)

2. aconitase (half-reaction B, Isocitrate hydro-lyase), EC 4.2.1.3
   cis-Aconitate + H2O ⇌ Isocitrate  (cytosol)
   Genes: g.3886.peg.3544 or (g.3886.peg.3544 and unknown gene)

3. isocitrate dehydrogenase NAD irreversible
   Isocitrate + NAD+ → 2-Oxoglutarate + CO2 + NADH  (cytosol)
   Genes: 998088.4.3109_8.peg

4. 2-oxoglutarate dehydrogenase, EC 1.2.4.2
   2-Oxoglutarate + H+ + Thiamine diphosphate → 3-Carboxy-1-hydroxypropyl-ThPP + CO2  (cytosol)
   Genes: 998088.4.1696_11.peg or 998088.4.1697_12.peg

5. 3-Carboxy-1-hydroxypropyl-ThPP:lipoamide, EC 1.2.4.2
   3-Carboxy-1-hydroxypropyl-ThPP + lipoamide ⇌ S-Succinyldihydrolipoamide + Thiamine diphosphate  (cytosol)
   Genes: 998088.4.1696_11.peg or 998088.4.1697_12.peg

6. Isocitrate Dehydrogenase (NADP), EC 1.1.1.42
   Isocitrate + NADP+ → 2-Oxoglutarate + CO2 + NADPH  (cytosol)
   Genes: 998088.4.1390_7.peg

7. Isocitrate lyase, EC 4.1.3.1
   Isocitrate → glyoxylate + Succinate  (cytosol)
   Genes: 998088.4.2603_41.peg

8. succinate dehydrogenase
   FAD + Succinate → FADH2 + Fumarate  (cytosol)
   Genes: g.3886.peg.196 or g.3886.peg.356 or (unknown gene and (g.3886.peg.491 or g.3886.peg.4005) and (g.3886.peg.4058 or g.3886.peg.443)) or g.3886.peg.4045 or g.3886.peg.4066

9. fumarate reductase, EC 1.3.99.1
   Fumarate + Menaquinol 8 → Menaquinone 8 + Succinate  (cytosol)
   Genes: 998088.4.965_26.peg or 998088.4.966_24.peg or 998088.4.967_23.peg or 998088.4.968_22.peg

10. succinate dehydrogenase (irreversible) (menaquinone8)
   Menaquinone 8 + Succinate → Fumarate + Menaquinol 8  (cytosol)
   Genes: 998088.4.1692_29.peg or 998088.4.1693_33.peg

11. fumarate reductase, EC 1.3.99.1
   2-Demethylmenaquinol 8 + Fumarate → 2-Demethylmenaquinone 8 + Succinate  (cytosol)
   Genes: 998088.4.965_26.peg or 998088.4.966_24.peg or 998088.4.967_23.peg or 998088.4.968_22.peg

12. succinate dehydrogenase (irreversible), EC 1.3.5.2
   Ubiquinone-8 + Succinate → Fumarate + Ubiquinol-8  (cytosol)
   Genes: 998088.4.1692_29.peg or 998088.4.1693_33.peg

13. fumarate reductase, EC 1.3.99.1
   Fumarate + Ubiquinol-8 → Ubiquinone-8 + Succinate  (cytosol)

14. succinyl-CoA synthetase (ADP-forming), EC 6.2.1.5
   ATP + CoA + Succinate ⇌ ADP + phosphate + Succinyl-CoA  (cytosol)
   Genes: 998088.4.1698_21.peg or 998088.4.1699_20.peg

15. succinyl-CoA:enzyme N6-(dihydrolipoyl)lysine S-succinyltransferase, irreversible
   dihydrolipoamide + Succinyl-CoA → S-Succinyldihydrolipoamide + CoA  (cytosol)
   Genes: 998088.4.1696_11.peg or 998088.4.1697_12.peg

16. Fumarase, EC 4.2.1.2
   Fumarate + H2O ⇌ L-malate  (cytosol)
   Genes: 998088.4.2046_34.peg or 998088.4.3430_36.peg

17. Malate Dehydrogenase, EC 1.1.1.299, 1.1.1.37
   L-malate + NAD+ ⇌ H+ + NADH + Oxaloacetate  (cytosol)
   Genes: 998088.4.3533_38.peg

18. ITP oxaloacetate carboxy lyase adding ITP phosphoenolpyruvate forming, irreversible
   ITP(3-) + Oxaloacetate → CO2 + IDP(3-) + Phosphoenolpyruvate  (cytosol)
   Genes: g.3886.peg.3595

19. Oxaloacetate synthase, reversible, EC 2.3.3.1, 2.3.3.3, 4.1.3.7
   Citrate + CoA + H+ ⇌ Acetyl-CoA + H2O + Oxaloacetate  (cytosol)
   Genes: 998088.4.1691.peg

20. phosphoenolpyruvate carboxykinase, EC 4.1.1.49
   ATP + Oxaloacetate → ADP + CO2 + Phosphoenolpyruvate  (cytosol)
   Genes: 998088.4.409_20.peg

21. malic enzyme (NAD), EC 1.1.1.38
   L-malate + NAD+ → CO2 + NADH + Pyruvate  (cytosol)
   Genes: g.3886.peg.2641 or g.3886.peg.870 or g.3886.peg.2721

22. Citrate Lyase, EC 4.1.3.6
   Citrate → Acetate + Oxaloacetate  (cytosol)

23. succinate dehyrdogenase, EC 1.3.99.1
   FADH2 + Ubiquinone-8 ⇌ FAD + Ubiquinol-8  (cytosol)
   Genes: ((g.3886.peg.491 or g.3886.peg.4005) and (g.3886.peg.4058 or g.3886.peg.443)) or g.3886.peg.196 or g.3886.peg.356